R_gnavus (DriesClose/Validation-PaRMMoSaHN): stearate biosynthesis II (bacteria and plants)
Organism: an organism or community that the file does not name
95 reactions and 11 genes.

reaction | equation | compartment | EC | gene rule | PMID
Butanoate:CoA ligase (AMP-forming) | ATP + CoA + Butyrate -> PPi + H+ + AMP + Butyryl-CoA | cytosol | 6.2.1.3 | - | -
Palmitate:CoA ligase (AMP-forming) | ATP + CoA + Palmitate -> PPi + H+ + AMP + Palmitoyl-CoA | cytosol | 6.2.1.3 | - | -
FACOAL140(ISO) | ATP + CoA + fa1 -> PPi + AMP + fa1coa | cytosol | 6.2.1.3 | - | -
FACOAL150(anteiso) | ATP + CoA + fa4 -> PPi + AMP + fa4coa | cytosol | 6.2.1.3 | - | -
FACOAL150(ISO) | ATP + CoA + fa3 -> PPi + AMP + fa3coa | cytosol | 6.2.1.3 | - | -
FACOAL160(ISO) | ATP + CoA + fa6 -> PPi + AMP + fa6coa | cytosol | 6.2.1.3 | - | -
FACOAL170(anteiso) | ATP + CoA + fa12 -> PPi + AMP + fa12coa | cytosol | 6.2.1.3 | - | -
FACOAL170(ISO) | ATP + CoA + fa11 -> PPi + AMP + fa11coa | cytosol | 6.2.1.3 | - | -
Dodecanoyl-[acyl-carrier protein]:malonyl-CoA C-acyltransferase(decarboxylating, oxoacyl- and enoyl-reducing) | H+ + NADH + (2E)-Dodecenoyl-[acp] -> NAD + Dodecanoyl-ACP | cytosol | 1.3.1.9 | BPNJPA_01110 or BPNJPA_01115 or BPNJPA_01120 or BPNJPA_11620 or BPNJPA_12685 | -
dodecanoyl-[acyl-carrier-protein]:malonyl-[acyl-carrier-protein] C-acyltransferase (decarboxylating) | H+ + Dodecanoyl-ACP + Malonyl-acyl-carrierprotein- -> CO2 + 3-oxotetradecanoyl-acp + ACP | cytosol | 2.3.1.179, 2.3.1.41 | BPNJPA_01105 or BPNJPA_01110 or BPNJPA_01115 or BPNJPA_01130 or BPNJPA_11620 or BPNJPA_12685 | -
(3R)-3-Hydroxytetradecanoyl-[acyl-carrier-protein]:NADP+ oxidoreductase | NADP + HMA <-> H+ + NADPH + 3-oxotetradecanoyl-acp | cytosol | 2.3.1.85, 2.3.1.86 | BPNJPA_01110 or BPNJPA_01115 or BPNJPA_11620 or BPNJPA_12635 or BPNJPA_12685 | -
Dodecanoyl-[acyl-carrier-protein] hydrolase | H2O + Dodecanoyl-ACP -> H+ + ACP + ddca | cytosol | 3.1.2.21 | BPNJPA_05300 or BPNJPA_12740 | -
acyl-coenzyme A ligase | ATP + CoA + ddca -> PPi + H+ + AMP + Lauroyl-CoA | cytosol | 6.2.1.3 | - | -
(3R)-3-Hydroxybutanoyl-[acyl-carrier-protein] hydro-lyase | (R)-3-Hydroxybutanoyl-[acyl-carrier protein] -> H2O + But-2-enoyl-[acyl-carrier protein] | cytosol | 4.2.1.59, 4.2.1.58, 4.2.1.60, 4.2.1.61 | BPNJPA_01095 | -
Butyryl-[acyl-carrier protein]:malonyl-CoA C-acyltransferase(decarboxylating, oxoacyl- and enoyl-reducing) | H+ + NADH + But-2-enoyl-[acyl-carrier protein] -> NAD + Butyryl-ACP | cytosol | 1.3.1.9 | BPNJPA_01110 or BPNJPA_01115 or BPNJPA_01120 or BPNJPA_11620 or BPNJPA_12685 | -
butyryl-[acyl-carrier protein]:malonyl-[acyl-carrier-protein] C-acyltransferase (decarboxylating) | H+ + Butyryl-ACP + Malonyl-acyl-carrierprotein- -> CO2 + 3-Oxohexanoyl-[acp] + ACP | cytosol | 2.3.1.179, 2.3.1.41 | BPNJPA_01105 or BPNJPA_01110 or BPNJPA_01115 or BPNJPA_01130 or BPNJPA_11620 or BPNJPA_12685 | -
(3R)-3-Hydroxyhexanoyl-[acyl-carrier-protein]:NADP+ oxidoreductase | NADP + D-3-Hydroxyhexanoyl-[acp] <-> H+ + NADPH + 3-Oxohexanoyl-[acp] | cytosol | 2.3.1.85, 2.3.1.86 | BPNJPA_01110 or BPNJPA_01115 or BPNJPA_11620 or BPNJPA_12635 or BPNJPA_12685 | -
3-hydroxyacyl-[acyl-carrier-protein] dehydratase (n-C4:0) | (R)-3-Hydroxyacyl-[acyl-carrier protein] <-> H2O + But-2-enoyl-[acyl-carrier protein] | cytosol | 4.2.1.59, 4.2.1.58, 4.2.1.60, 4.2.1.61 | BPNJPA_01095 | -
(3R)-3-Hydroxybutanoyl-[acyl-carrier-protein] hydro-lyase | D-3-Hydroxyhexanoyl-[acp] <-> H2O + (2E)-Hexenoyl-[acp] | cytosol | 2.3.1.85, 2.3.1.86 | BPNJPA_01095 or BPNJPA_01110 or BPNJPA_01115 or BPNJPA_11620 or BPNJPA_12685 | -
Hexanoyl-[acyl-carrier protein]:malonyl-CoA C-acyltransferase(decarboxylating, oxoacyl- and enoyl-reducing) | H+ + NADH + (2E)-Hexenoyl-[acp] -> NAD + Hexanoyl-ACP | cytosol | 1.3.1.9 | BPNJPA_01110 or BPNJPA_01115 or BPNJPA_01120 or BPNJPA_11620 or BPNJPA_12685 | -
hexanoyl-[acyl-carrier protein]:malonyl-[acyl-carrier-protein] C-acyltransferase (decarboxylating) | H+ + Hexanoyl-ACP + Malonyl-acyl-carrierprotein- -> CO2 + 3-oxooctanoyl-acp + ACP | cytosol | 2.3.1.179, 2.3.1.41 | BPNJPA_01105 or BPNJPA_01110 or BPNJPA_01115 or BPNJPA_01130 or BPNJPA_11620 or BPNJPA_12685 | -
(3R)-3-Hydroxyoctanoyl-[acyl-carrier-protein]:NADP+ oxidoreductase | NADP + (R)-3-Hydroxyoctanoyl-[acyl-carrier protein] <-> H+ + NADPH + 3-oxooctanoyl-acp | cytosol | 2.3.1.85, 2.3.1.86 | BPNJPA_01110 or BPNJPA_01115 or BPNJPA_11620 or BPNJPA_12635 or BPNJPA_12685 | -
(3R)-3-Hydroxypalmitoyl-[acyl-carrier-protein] hydro-lyase | R-3-hydroxypalmitoyl-acyl-carrierprotein- <-> H2O + (2E)-Hexadecenoyl-[acp] | cytosol | 2.3.1.85, 2.3.1.86 | BPNJPA_01095 or BPNJPA_01110 or BPNJPA_01115 or BPNJPA_11620 or BPNJPA_12685 | -
Hexadecanoyl-[acyl-carrier protein]:malonyl-CoA C-acyltransferase(decarboxylating, oxoacyl- and enoyl-reducing) | H+ + NADH + (2E)-Hexadecenoyl-[acp] -> NAD + hexadecanoyl-acp | cytosol | 1.3.1.9 | BPNJPA_01110 or BPNJPA_01115 or BPNJPA_01120 or BPNJPA_11620 or BPNJPA_12685 | -
trans hexadecenoyl-[acp] reductase | H+ + NADH + (2E)-Hexadecenoyl-[acp] -> NAD + Palmitoyl-ACP | cytosol | 1.3.1.9 | BPNJPA_01120 | -
3-oxoacyl-[acyl-carrier-protein] synthase (n-C18:0) | H+ + Malonyl-acyl-carrierprotein- + Palmitoyl-ACP -> CO2 + ACP + 3-Oxooctadecanoyl-[acyl-carrier protein] | cytosol | 2.3.1.179, 2.3.1.41 | BPNJPA_01105 | -
3-oxoacyl-[acyl-carrier-protein] reductase (n-C18:0) | H+ + NADPH + 3-Oxooctadecanoyl-[acyl-carrier protein] <-> NADP + R-3-Hydroxyoctadecanoyl-acyl-carrierprotein- | cytosol | 1.1.1.100 | BPNJPA_01110 or BPNJPA_12635 | -
3-hydroxyacyl-[acyl-carrier-protein] dehydratase (n-C18:0) | R-3-Hydroxyoctadecanoyl-acyl-carrierprotein- -> H2O + trans-octadec-2-enoyl-[acyl-carrier protein] | cytosol | 4.2.1.59, 4.2.1.58, 4.2.1.60, 4.2.1.61 | BPNJPA_01095 | -
(3R)-3-Hydroxybutanoyl-[acyl-carrier-protein] hydro-lyase | (R)-3-Hydroxyoctanoyl-[acyl-carrier protein] -> H2O + (2E)-Octenoyl-[acp] | cytosol | 2.3.1.85, 2.3.1.86 | BPNJPA_01095 or BPNJPA_01110 or BPNJPA_01115 or BPNJPA_11620 or BPNJPA_12685 | -
Octanoyl-[acyl-carrier protein]:malonyl-CoA C-acyltransferase(decarboxylating, oxoacyl- and enoyl-reducing) | H+ + NADH + (2E)-Octenoyl-[acp] -> NAD + Octanoyl-ACP | cytosol | 1.3.1.9 | BPNJPA_01110 or BPNJPA_01115 or BPNJPA_01120 or BPNJPA_11620 or BPNJPA_12685 | -
Octanoyl-[acyl-carrier protein]:malonyl-[acyl-carrier-protein] C-acyltransferase (decarboxylating) | H+ + Octanoyl-ACP + Malonyl-acyl-carrierprotein- -> CO2 + 3-oxodecanoyl-acp + ACP | cytosol | 2.3.1.179, 2.3.1.41 | BPNJPA_01105 or BPNJPA_01110 or BPNJPA_01115 or BPNJPA_01130 or BPNJPA_11620 or BPNJPA_12685 | -
(3R)-3-Hydroxydecanoyl-[acyl-carrier-protein]:NADP+ oxidoreductase | H+ + NADPH + 3-oxodecanoyl-acp -> NADP + (R)-3-Hydroxydecanoyl-[acyl-carrier protein] | cytosol | 2.3.1.85, 2.3.1.86 | BPNJPA_01110 or BPNJPA_01115 or BPNJPA_11620 or BPNJPA_12635 or BPNJPA_12685 | -
(3R)-3-Hydroxybutanoyl-[acyl-carrier-protein] hydro-lyase | (R)-3-Hydroxydecanoyl-[acyl-carrier protein] <-> H2O + (2E)-Decenoyl-[acp] | cytosol | 2.3.1.85, 2.3.1.86 | BPNJPA_01095 or BPNJPA_01110 or BPNJPA_01115 or BPNJPA_11620 or BPNJPA_12685 | -
Decanoyl-[acyl-carrier protein]:malonyl-CoA C-acyltransferase(decarboxylating, oxoacyl- and enoyl-reducing) | H+ + NADH + (2E)-Decenoyl-[acp] -> NAD + Decanoyl-ACP | cytosol | 1.3.1.9 | BPNJPA_01110 or BPNJPA_01115 or BPNJPA_01120 or BPNJPA_11620 or BPNJPA_12685 | -
Decanoyl-[acyl-carrier protein]:malonyl-[acyl-carrier-protein] C-acyltransferase (decarboxylating) | H+ + Decanoyl-ACP + Malonyl-acyl-carrierprotein- -> CO2 + 3-oxododecanoyl-acp + ACP | cytosol | 2.3.1.179, 2.3.1.41 | BPNJPA_01105 or BPNJPA_01110 or BPNJPA_01115 or BPNJPA_01130 or BPNJPA_11620 or BPNJPA_12685 | -
(3R)-3-Hydroxydodecanoyl-[acyl-carrier-protein]:NADP+ oxidoreductase | NADP + D-3-Hydroxydodecanoyl-[acp] <-> H+ + NADPH + 3-oxododecanoyl-acp | cytosol | 2.3.1.85, 2.3.1.86 | BPNJPA_01110 or BPNJPA_01115 or BPNJPA_11620 or BPNJPA_12635 or BPNJPA_12685 | -
fatty-acyl-ACP hydrolase | H2O + Decanoyl-ACP -> H+ + ACP + Decanoate | cytosol | 3.1.2.14 | - | -
fatty-acid--CoA ligase (decanoate), peroxisomal | ATP + CoA + Decanoate -> PPi + H+ + AMP + Decanoyl-CoA | cytosol | 6.2.1.3 | - | -
fatty-acyl-ACP hydrolase | H2O + Octanoyl-ACP -> H+ + ACP + octanoate | cytosol | 3.1.2.14 | - | -
octanoyl-CoA ligase | ATP + CoA + octanoate -> PPi + H+ + AMP + Octanoyl-CoA | cytosol | 6.2.1.3 | - | -
(3R)-3-Hydroxypalmitoyl-[acyl-carrier-protein] hydro-lyase | HMA <-> H2O + (2E)-Tetradecenoyl-[acp] | cytosol | 2.3.1.85, 2.3.1.86 | BPNJPA_01095 or BPNJPA_01110 or BPNJPA_01115 or BPNJPA_11620 or BPNJPA_12685 | -
Tetradecanoyl-[acyl-carrier protein]:malonyl-CoA C-acyltransferase(decarboxylating, oxoacyl- and enoyl-reducing) | H+ + NADH + (2E)-Tetradecenoyl-[acp] -> NAD + Myristoyl-ACP | cytosol | 1.3.1.9 | BPNJPA_01110 or BPNJPA_01115 or BPNJPA_01120 or BPNJPA_11620 or BPNJPA_12685 | -
Tetradecanoyl-[acyl-carrier protein]:malonyl-[acyl-carrier-protein] C-acyltransferase (decarboxylating) | H+ + Myristoyl-ACP + Malonyl-acyl-carrierprotein- -> CO2 + 3-oxohexadecanoyl-acp + ACP | cytosol | 2.3.1.179, 2.3.1.41 | BPNJPA_01105 or BPNJPA_01110 or BPNJPA_01115 or BPNJPA_01130 or BPNJPA_11620 or BPNJPA_12685 | -
(3R)-3-Hydroxypalmitoyl-[acyl-carrier-protein]:NADP+ oxidoreductase | NADP + R-3-hydroxypalmitoyl-acyl-carrierprotein- <-> H+ + NADPH + 3-oxohexadecanoyl-acp | cytosol | 2.3.1.85, 2.3.1.86 | BPNJPA_01110 or BPNJPA_01115 or BPNJPA_11620 or BPNJPA_12635 or BPNJPA_12685 | -
fatty-acyl-ACP hydrolase | H2O + Myristoyl-ACP -> H+ + ACP + Myristic acid | cytosol | 3.1.2.14 | - | -
acyl-coenzyme A ligase | ATP + CoA + Myristic acid -> PPi + H+ + AMP + Myristoyl-CoA | cytosol | 6.2.1.3 | - | -
(3R)-3-Hydroxybutanoyl-[acyl-carrier protein]:NADP+ oxidoreductase | NADP + (R)-3-Hydroxybutanoyl-[acyl-carrier protein] <-> H+ + NADPH + Acetoacetyl-ACP | cytosol | 2.3.1.85, 2.3.1.86 | BPNJPA_01110 or BPNJPA_01115 or BPNJPA_11620 or BPNJPA_12635 or BPNJPA_12685 | -
Acyl-[acyl-carrier-protein]:malonyl-[acyl-carrier-protein] C-acyltransferase (decarboxylating) | H+ + Malonyl-acyl-carrierprotein- + Acetyl-ACP -> CO2 + Acetoacetyl-ACP + ACP | cytosol | 2.3.1.179, 2.3.1.41 | BPNJPA_01105 or BPNJPA_01110 or BPNJPA_01115 or BPNJPA_01130 or BPNJPA_11620 or BPNJPA_12685 | -
acyl-[acyl-carrier-protein]:NAD+ oxidoreductase | H+ + NADH + trans-2,3-Dehydroacyl-[acyl-carrier protein] -> NAD + Acyl-[acyl-carrier protein] | cytosol | 1.3.1.9 | BPNJPA_01120 | -
(3R)-3-Hydroxypalmitoyl-[acyl-carrier protein] hydro-lyase | R-3-hydroxypalmitoyl-acyl-carrierprotein- <-> H2O + 2-Hexadecenoyl-[acyl-carrier protein] | cytosol | 4.2.1.59, 4.2.1.58, 4.2.1.60, 4.2.1.61 | BPNJPA_01095 | -
rxn07579 | H+ + NADH + (2E)-Octadecenoyl-[acp] -> NAD + Stearoyl-[acyl-carrier protein] | cytosol | 1.3.1.9 | BPNJPA_01120 | -
RXN-9548 | H2O + Stearoyl-[acyl-carrier protein] -> H+ + ACP + ocdca | cytosol | 3.1.2.14 | - | -
acyl-coenzyme A ligase | ATP + CoA + ocdca -> PPi + H+ + AMP + strcoa | cytosol | 6.2.1.3 | - | -
3-oxoacyl-[acyl-carrier-protein] synthase (n-C12:1) | H+ + Malonyl-acyl-carrierprotein- + cis-dec-3-enoyl-[acyl-carrier protein] -> CO2 + ACP + 3-oxo-cis-dodec-5-enoyl-[acyl-carrier protein] | cytosol | 2.3.1.179, 2.3.1.41 | BPNJPA_01105 | -
3-oxoacyl-[acyl-carrier-protein] reductase (n-C12:1) | H+ + NADPH + 3-oxo-cis-dodec-5-enoyl-[acyl-carrier protein] <-> NADP + (R)-3-hydroxy-cis-dodec-5-enoyl-[acyl-carrier protein] | cytosol | 1.1.1.100 | BPNJPA_01110 or BPNJPA_12635 | -
3-hydroxyacyl-[acyl-carrier-protein] dehydratase (n-C12:1) | (R)-3-hydroxy-cis-dodec-5-enoyl-[acyl-carrier protein] -> H2O + trans-3-cis-5-dodecenoyl-[acyl-carrier protein] | cytosol | 4.2.1.59, 4.2.1.58, 4.2.1.60, 4.2.1.61 | BPNJPA_01095 | -
enoyl-[acyl-carrier-protein] reductase (NADH) (n-C12:1) | H+ + NADH + trans-3-cis-5-dodecenoyl-[acyl-carrier protein] <-> NAD + cis-dodec-5-enoyl-[acyl-carrier protein] | cytosol | 1.3.1.9 | BPNJPA_01120 | -
3-oxoacyl-[acyl-carrier-protein] synthase (n-C14:1) | H+ + Malonyl-acyl-carrierprotein- + cis-dodec-5-enoyl-[acyl-carrier protein] -> CO2 + ACP + 3-oxo-cis-myristol-7-eoyl-[acyl-carrier protein] | cytosol | 2.3.1.179, 2.3.1.41 | BPNJPA_01105 | -
3-oxoacyl-[acyl-carrier-protein] reductase (n-C14:1) | H+ + NADPH + 3-oxo-cis-myristol-7-eoyl-[acyl-carrier protein] <-> NADP + (R)-3-hydroxy-cis-myristol-7-eoyl-[acyl-carrier protein] | cytosol | 1.1.1.100 | BPNJPA_01110 or BPNJPA_12635 | -
3-hydroxyacyl-[acyl-carrier-protein] dehydratase (n-C14:1) | (R)-3-hydroxy-cis-myristol-7-eoyl-[acyl-carrier protein] -> H2O + trans-3-cis-7-myristoleoyl-[acyl-carrier protein] | cytosol | 4.2.1.59, 4.2.1.58, 4.2.1.60, 4.2.1.61 | BPNJPA_01095 | -
enoyl-[acyl-carrier-protein] reductase (NADH) (n-C14:1) | H+ + NADH + trans-3-cis-7-myristoleoyl-[acyl-carrier protein] <-> NAD + Tetradecenoyl-ACP | cytosol | 1.3.1.9 | BPNJPA_01120 | -
3-oxoacyl-[acyl-carrier-protein] synthase (n-C16:1) | H+ + Malonyl-acyl-carrierprotein- + Tetradecenoyl-ACP -> CO2 + ACP + 3-oxo-cis-palm-9-eoyl-[acyl-carrier protein] | cytosol | 2.3.1.179, 2.3.1.41 | BPNJPA_01105 | -
3-oxoacyl-[acyl-carrier-protein] reductase (n-C16:1) | H+ + NADPH + 3-oxo-cis-palm-9-eoyl-[acyl-carrier protein] <-> NADP + (R)-3-hydroxy-cis-palm-9-eoyl-[acyl-carrier protein] | cytosol | 1.1.1.100 | BPNJPA_01110 or BPNJPA_12635 | -
3-hydroxyacyl-[acyl-carrier-protein] dehydratase (n-C16:1) | (R)-3-hydroxy-cis-palm-9-eoyl-[acyl-carrier protein] -> H2O + trans-3-cis-9-palmitoleoyl-[acyl-carrier protein] | cytosol | 4.2.1.59, 4.2.1.58, 4.2.1.60, 4.2.1.61 | BPNJPA_01095 | -
enoyl-[acyl-carrier-protein] reductase (NADH) (n-C16:1) | H+ + NADH + trans-3-cis-9-palmitoleoyl-[acyl-carrier protein] <-> NAD + Hexadecenoyl-ACP | cytosol | 1.3.1.9 | BPNJPA_01120 | -
3-oxoacyl-[acyl-carrier-protein] synthase (n-C18:1) | H+ + Malonyl-acyl-carrierprotein- + Hexadecenoyl-ACP -> CO2 + ACP + 3-oxo-cis-vacc-11-enoyl-[acyl-carrier protein] | cytosol | 2.3.1.179, 2.3.1.41 | BPNJPA_01105 | -
3-oxoacyl-[acyl-carrier-protein] reductase (n-C18:1) | H+ + NADPH + 3-oxo-cis-vacc-11-enoyl-[acyl-carrier protein] <-> NADP + (R)-3-hydroxy-cis-vacc-11-enoyl-[acyl-carrier protein] | cytosol | 1.1.1.100 | BPNJPA_01110 or BPNJPA_12635 | -
3-hydroxyacyl-[acyl-carrier-protein] dehydratase (n-C18:1) | (R)-3-hydroxy-cis-vacc-11-enoyl-[acyl-carrier protein] -> H2O + trans-3-cis-11-vacceoyl-[acyl-carrier protein] | cytosol | 4.2.1.59, 4.2.1.58, 4.2.1.60, 4.2.1.61 | BPNJPA_01095 | -
enoyl-[acyl-carrier-protein] reductase (NADH) (n-C18:1) | H+ + NADH + trans-3-cis-11-vacceoyl-[acyl-carrier protein] <-> NAD + Octadecenoyl-ACP | cytosol | 1.3.1.9 | BPNJPA_01120 | -
fatty-acid-CoA ligase (decanoate transport via vectoral Co-A coupling) | ATP [cytosol] + CoA [cytosol] + H+ [extracellular space] + Decanoate [extracellular space] -> PPi [cytosol] + 2 H+ [cytosol] + AMP [cytosol] + Decanoyl-CoA [cytosol] | several | 6.2.1.3 | - | -
fatty-acid-CoA ligase (dodecanoate transport via vectoral Co-A coupling) | ATP [cytosol] + CoA [cytosol] + H+ [extracellular space] + ddca [extracellular space] -> PPi [cytosol] + 2 H+ [cytosol] + AMP [cytosol] + Lauroyl-CoA [cytosol] | several | 6.2.1.3 | - | -
fatty-acid-CoA ligase (tetradecanoate transport via vectoral Co-A coupling) | ATP [cytosol] + CoA [cytosol] + H+ [extracellular space] + Myristic acid [extracellular space] -> PPi [cytosol] + 2 H+ [cytosol] + AMP [cytosol] + Myristoyl-CoA [cytosol] | several | 6.2.1.3 | - | -
fatty-acid-CoA ligase (tetradecenoate transport via vectoral Co-A coupling) | ATP [cytosol] + CoA [cytosol] + H+ [extracellular space] + tetradecenoate [extracellular space] -> PPi [cytosol] + H+ [cytosol] + AMP [cytosol] + Tetradecenoyl-CoA [cytosol] | several | 6.2.1.3 | - | -
fatty-acid-CoA ligase (hexadecanoate transport via vectoral Co-A coupling) | ATP [cytosol] + CoA [cytosol] + H+ [extracellular space] + Palmitate [extracellular space] -> PPi [cytosol] + 2 H+ [cytosol] + AMP [cytosol] + Palmitoyl-CoA [cytosol] | several | 6.2.1.3 | - | -
fatty-acid-CoA ligase (hexadecenoate transport via vectoral Co-A coupling) | ATP [cytosol] + CoA [cytosol] + H+ [extracellular space] + hexadecenoate [extracellular space] -> PPi [cytosol] + H+ [cytosol] + AMP [cytosol] + Hexadecenoyl-CoA [cytosol] | several | 6.2.1.3 | - | -
fatty-acid-CoA ligase (octadecanoate transport via vectoral Co-A coupling) | ATP [cytosol] + CoA [cytosol] + H+ [extracellular space] + ocdca [extracellular space] -> PPi [cytosol] + 2 H+ [cytosol] + AMP [cytosol] + strcoa [cytosol] | several | 6.2.1.3 | - | -
fatty-acid-CoA ligase (octadecenoate transport via vectoral Co-A coupling) | ATP [cytosol] + CoA [cytosol] + H+ [extracellular space] + octadecenoate [extracellular space] -> PPi [cytosol] + H+ [cytosol] + AMP [cytosol] + Octadecenoyl-CoA [cytosol] | several | 6.2.1.3 | - | -
fatty-acid-CoA ligase (hexanoate transport via vectoral Co-A coupling) | ATP [cytosol] + CoA [cytosol] + H+ [extracellular space] + Hexanoate [extracellular space] -> PPi [cytosol] + 2 H+ [cytosol] + AMP [cytosol] + Hexanoyl-CoA [cytosol] | several | 6.2.1.3 | - | -
fatty-acid-CoA ligase (octanoate transport via vectoral Co-A coupling) | ATP [cytosol] + CoA [cytosol] + H+ [extracellular space] + octanoate [extracellular space] -> PPi [cytosol] + 2 H+ [cytosol] + AMP [cytosol] + Octanoyl-CoA [cytosol] | several | 6.2.1.3 | - | -
fatty-acid--CoA ligase (octadecynoate) | ATP + CoA + octadecynoate -> PPi + AMP + Octadecynoyl-CoA | cytosol | 6.2.1.3 | - | -
fatty-acyl-ACP hydrolase | H2O + Octadecanoyl-ACP -> H+ + ACP + ocdca | cytosol | 3.1.2.14 | - | -
fatty-acid--CoA ligase (Iso-C16:1) | ATP + CoA + Fatty acid (Iso-C16:1) <-> PPi + H+ + AMP + Iso-C16:1 CoA | cytosol | 6.2.1.3 | - | -
fatty-acid--CoA ligase (anteiso-C17:1) | ATP + CoA + Fatty acid (Anteiso-C17:1) <-> PPi + H+ + AMP + Anteiso-C17:1 CoA | cytosol | 6.2.1.3 | - | -
fatty-acid--CoA ligase (Iso-C17:1) | ATP + CoA + Fatty acid (Iso-C17:1) <-> PPi + H+ + AMP + Iso-C17:1 CoA | cytosol | 6.2.1.3 | - | -
fatty-acid--CoA ligase (Iso-C14:0) | ATP + CoA + fa1 -> PPi + AMP + Iso-C14:0 CoA | cytosol | 6.2.1.3 | - | -
fatty-acid--CoA ligase (anteiso-C15:0) | ATP + CoA + fa4 -> PPi + AMP + Anteiso-C15:0 CoA | cytosol | 6.2.1.3 | - | -
fatty-acid--CoA ligase (Iso-C15:0) | ATP + CoA + fa3 -> PPi + AMP + Iso-C15:0 CoA | cytosol | 6.2.1.3 | - | -
fatty-acid--CoA ligase (Iso-C16:0) | ATP + CoA + fa6 -> PPi + AMP + Iso-C16:0 CoA | cytosol | 6.2.1.3 | - | -
fatty-acid--CoA ligase (Iso-C17:0) | ATP + CoA + fa11 -> PPi + AMP + Iso-C17:0 CoA | cytosol | 6.2.1.3 | - | -
acyl coa transferase (c18:1(c9)) | ATP + CoA + Oleate -> PPi + H+ + AMP + cis-octadec-9-enoyl-coa | cytosol | 6.2.1.3 | - | -
b-ketoacyl synthetase (Iso-C14:0) | 12 H+ + 8 NADPH + 4 Malonyl-acyl-carrierprotein- + Iso-C6:0 ACP -> 4 H2O + 4 CO2 + 8 NADP + 4 ACP + Iso-C14:0 ACP | cytosol | 2.3.1.179, 2.3.1.41 | BPNJPA_01105 | -
b-ketoacyl synthetase (Iso-C15:0) | 12 H+ + 8 NADPH + 4 Malonyl-acyl-carrierprotein- + Iso-C7:0 ACP -> 4 H2O + 4 CO2 + 8 NADP + 4 ACP + iso-C15:0 ACP | cytosol | 2.3.1.179, 2.3.1.41 | BPNJPA_01105 | -
b-ketoacyl synthetase (C15:0) | 15 H+ + 10 NADPH + 5 Malonyl-acyl-carrierprotein- + Fatty Acid (n-C5:0 ACP) -> 5 H2O + 5 CO2 + 10 NADP + 5 ACP + pentadecanoyl-ACP (n-C15:0ACP) | cytosol | 2.3.1.179, 2.3.1.41 | BPNJPA_01105 | -
b-ketoacyl synthetase (Iso-C16:0) | 15 H+ + 10 NADPH + 5 Malonyl-acyl-carrierprotein- + Iso-C6:0 ACP -> 5 H2O + 5 CO2 + 10 NADP + 5 ACP + Iso-C16:0 ACP | cytosol | 2.3.1.179, 2.3.1.41 | BPNJPA_01105 | -
b-ketoacyl synthetase (C17:0) | 18 H+ + 12 NADPH + 6 Malonyl-acyl-carrierprotein- + Fatty Acid (n-C5:0 ACP) -> 6 H2O + 6 CO2 + 12 NADP + 6 ACP + heptadecanoyl-ACP (n-C17:0ACP) | cytosol | 2.3.1.179, 2.3.1.41 | BPNJPA_01105 | -

Genes: BPNJPA_01110, BPNJPA_01115, BPNJPA_01120, BPNJPA_11620, BPNJPA_12685, BPNJPA_01095, BPNJPA_12635, BPNJPA_01105, BPNJPA_01130, BPNJPA_05300, BPNJPA_12740